525381.4 (emmamglass/PATHGENN): Arginine and proline metabolism
Organism: Streptococcus pneumoniae TCH8431/19A
18 reactions and 19 genes.
The model file names no subsystems; reactions are grouped by the subsystem or pathway that their identifiers have in BiGG, VMH, KEGG or MetaCyc, so a group may be only a fragment of its pathway.
Gene identifiers with a prefix, such as fbt:D770_25305, appear to be sequence matches in KEGG and can belong to other species.

1. 4-Guanidinobutanamide amidohydrolase (rxn38142_c), EC 3.5.1.4
   4-Guanidinobutanamide + H2O -> 4-Guanidinobutanoate + NH3  (cytosol)
   Genes: fbt:D770_25305 or vei:Veis_0353 or lagg:B0E33_10030

2. Amino-Acid N-Acetyltransferase (rxn33610_c), EC 2.3.1.1
   L-Glutamate + Acetyl-CoA -> N-Acetyl-L-glutamate + CoA + H+  (cytosol)
   Genes: vhr:AL538_02755

3. carboxyspermidine carboxy-lyase (spermidine-forming) (rxn15949_c), EC 4.1.1.-, 4.1.1.96
   (2S)-2-amino-5-[(3-aminopropyl)amino]pentanoate + H+ -> Spermidine + CO2  (cytosol)
   Genes: snt:SPT_1279

4. carboxynorspermidine carboxy-lyase (norspermidine-forming) (rxn15950_c), EC 4.1.1.-, 4.1.1.96
   (2S)-2-amino-4-[(3-aminopropyl)amino]butanoate + H+ -> Bis(3-aminopropyl)amine + CO2  (cytosol)
   Genes: snt:SPT_1279

5. 1-pyrroline-5-carboxylate reductase (rxn38909_c), EC 1.5.1.2
   L-Proline + NADP <-> 1-Pyrroline-5-carboxylate + NADPH + 2 H+  (cytosol)
   Genes: fpla:A4U99_07255 or spnn:T308_05930

6. 1-pyrroline-5-carboxylate reductase (rxn38910_c), EC 1.5.1.2
   NAD + L-Proline <-> NADH + 2 H+ + 1-Pyrroline-5-carboxylate  (cytosol)
   Genes: fpla:A4U99_07255 or spnn:T308_05930

7. HPROa (rxn30397_c), EC 1.5.1.2
   trans-4-Hydroxy-L-proline + NAD <-> 3-Hydroxy-L-1-pyrroline-5-carboxylate + NADH + 2 H+  (cytosol)
   Genes: fpla:A4U99_07255 or spnn:T308_05930

8. L-hydroxyproline dehydrogenase (NADP) (rxn30398_c), EC 1.5.1.2
   NADP + trans-4-Hydroxy-L-proline <-> NADPH + 2 H+ + 3-Hydroxy-L-1-pyrroline-5-carboxylate  (cytosol)
   Genes: fpla:A4U99_07255 or spnn:T308_05930

9. Carbamoyl-phosphate:L-ornithine carbamoyltransferase (rxn28051_c), EC 2.1.3.3
   Ornithine + Carbamoylphosphate -> Citrulline + Phosphate + H+  (cytosol)
   Genes: spn:SP_2150

10. ARGININE-DEIMINASE-RXN (rxn33448_c), EC 3.5.3.6
   H2O + L-Arginine -> NH3 + Citrulline  (cytosol)
   Genes: spw:SPCG_2118

11. ARGDC (rxn35371_c), EC 4.1.1.19
   L-Arginine + H+ <-> CO2 + Agmatine  (cytosol)
   Genes: snd:MYY_1285

12. AGMATINE-DEIMINASE-RXN (rxn30602_c), EC 3.5.3.12
   Agmatine + H2O -> N-Carbamoylputrescine + NH3  (cytosol)
   Genes: snt:SPT_1278

13. N-Carbamoylputrescine amidohydrolase (rxn00853_c), EC 3.5.1.53
   N-Carbamoylputrescine + H2O + 2 H+ -> CO2 + NH3 + Putrescine  (cytosol)
   Genes: spn:SP_0922

14. Acetyl-Coa:Putrescine N-Acetyltransferase (rxn00855_c), EC 2.3.1.57
   Putrescine + Acetyl-CoA -> N-Acetylputrescine + CoA + H+  (cytosol)
   Genes: fno:Fnod_1206 or kol:Kole_0850 or pseo:OM33_17235

15. ATP-L-glutamate 5-phosphotransferase (rxn38123_c), EC 2.7.2.11
   ATP + L-Glutamate <-> ADP + L-Glutamyl 5-phosphate  (cytosol)
   Genes: snv:SPNINV200_08550

16. Glutamate-5-Semialdehyde Dehydrogenase, Glyoxysome (rxn34567_c), EC 1.2.1.41
   L-Glutamyl 5-phosphate + NADPH + H+ -> L-Glutamate5-semialdehyde + NADP + Phosphate  (cytosol)
   Genes: spnn:T308_05935

17. Creatinine amidohydrolase (rxn01374_c), EC 3.5.2.10
   Creatinine + H2O <-> Creatine  (cytosol)
   Genes: crs:FQB35_12790

18. Urea-1-carboxylate amidohydrolase (rxn00002_c), EC 3.5.1.54
   Allophanate + H2O + 3 H+ -> 2 CO2 + 2 NH3  (cytosol)
   Genes: ndp:E2C04_14660